AGORA2 Cutibacterium acnes HL036PA1: Flavonoid, isoflavonoid, and polyphenol metabolism
Organism: Cutibacterium acnes HL036PA1
19 reactions and 20 genes.

reaction | equation | compartment | EC | gene rule | PMID
AMZMT: S-Adenosyl-L-methionine:zymosterol C-methyltransferase | S-Adenosyl-L-methionine + zymosterol <-> S-Adenosyl-L-homocysteine + Fecosterol + proton | cytosol | - | HMPREF9604_RS05790 or WP_002516154.1 | -
CARTNLMT: S-Adenosyl-L-methionine: Cycloartenol Methyltransferase | S-Adenosyl-L-methionine + Cycloartenol <-> 24-Methylenecycloartanol + S-Adenosyl-L-homocysteine + proton | cytosol | - | HMPREF9604_RS05790 or WP_002516154.1 | -
DAGGT: UDP-glucose:1,2-diacyl-3-O-(alpha-D-glucopyranosyl)-sn-glycerol (1->2) glucosyltransferase | 1,2-Diacyl-3-O-(alpha-D-glucopyranosyl)-sn-glycerol + UDPglucose <-> 1,2-Diacyl-3-O-(alpha-D-glucopyranosyl(1->2)-O-alpha-D- glucopyranosyl)sn-glycerol + proton + UDP | cytosol | - | WP_002515765.1 | -
DOLH: Deoxylimonate A-ring-lactonohydrolase | Deoxylimonate + Water <-> Deoxylimononic acid D-ring-lactone + proton | cytosol | - | WP_002515422.1 or HMPREF9604_RS04725 or HMPREF9604_RS04720 or WP_073842121.1 or WP_002518388.1 or HMPREF9604_RS06695 | -
GCNCNR: Gamma-Coniceine reductase | gamma-Coniceine + Nicotinamide adenine dinucleotide phosphate - reduced <-> Coniine + Nicotinamide adenine dinucleotide phosphate | cytosol | - | WP_002515153.1 | -
HCCOAHCLT: hydroxycinnamoyl-CoA:anthocyanidin 3,5-diglucoside 5-O-glucoside-6-O-hydroxycinnamoyltransferase | Caffeoyl-CoA + Pelargonidin 3,5-di-beta-D-glucoside <-> Coenzyme A + proton + Pelargonidin 3-glucoside 5-caffeoylglucoside | cytosol | - | HMPREF9604_RS09990 or HMPREF9604_RS03215 | -
HCCOAHCMLT: hydroxycinnamoyl-CoA:anthocyanidin 3,5-diglucoside 5-O-glucoside-6-O-hydroxycinnamoyltransferase | Caffeoyl-CoA + Delphinidin 3,5-diglucoside <-> Coenzyme A + Delphinidin 3-glucoside 5-caffoyl-glucoside + proton | cytosol | - | HMPREF9604_RS09990 or HMPREF9604_RS03215 | -
HCCOAHCT: hydroxycinnamoyl-CoA:anthocyanidin 3,5-diglucoside 5-O-glucoside-6-O-hydroxycinnamoyltransferase | 4-coumaroyl-CoA(4-) + Pelargonidin 3,5-di-beta-D-glucoside <-> Pelargonidin 3-O-beta-D-glucoside 5-O-(6-coumaroyl-beta-D-glucoside) + Coenzyme A | cytosol | - | HMPREF9604_RS03215 or HMPREF9604_RS09990 | -
HCLCOAHCT: hydroxycinnamoyl-CoA:anthocyanidin 3,5-diglucoside 5-O-glucoside-6-O-hydroxycinnamoyltransferase | 4-coumaroyl-CoA(4-) + Delphinidin 3,5-diglucoside <-> Delphinidin 3-O-beta-D-glucoside 5-O-(6-coumaroyl-beta-D-glucoside) + Coenzyme A | cytosol | - | HMPREF9604_RS03215 or HMPREF9604_RS09990 | -
HCMLCOAHCLT: hydroxycinnamoyl-CoA:anthocyanidin 3,5-diglucoside 5-O-glucoside-6-O-hydroxycinnamoyltransferase | Caffeoyl-CoA + Cyanin <-> Cyanidin 3-glucoside 5-caffeoylglucoside + Coenzyme A + proton | cytosol | - | HMPREF9604_RS09990 or HMPREF9604_RS03215 | -
HCMLCOAHCT: hydroxycinnamoyl-CoA:anthocyanidin 3,5-diglucoside 5-O-glucoside-6-O-hydroxycinnamoyltransferase | 4-coumaroyl-CoA(4-) + Cyanin <-> Cyanidin 3-O-beta-D-glucoside 5-O-(6-coumaroyl-beta-D-glucoside) + Coenzyme A | cytosol | - | HMPREF9604_RS03215 or HMPREF9604_RS09990 | -
HDHOR: 2-hydroxy-2,3-dihydrodaidzein:NADP+ 2-oxidoreductase | 2-Hydroxydihydrodaidzein + Nicotinamide adenine dinucleotide phosphate <-> 2-Hydroxydaidzein + proton + Nicotinamide adenine dinucleotide phosphate - reduced | cytosol | - | WP_002515063.1 | -
MCOAMT: Malonyl-CoA:anthranilate N-malonyltransferase | anthranilate + Malonyl-CoA <-> Coenzyme A + N-Malonylanthranilate | cytosol | - | HMPREF9604_RS04550 or WP_002515195.1 | -
MNDLTOR: (R)-mandelate:NAD+ 2-oxidoreductase | Nicotinamide adenine dinucleotide + (R)-Mandelate <-> Benzoylformate + proton + Nicotinamide adenine dinucleotide - reduced | cytosol | - | WP_011183651.1 or HMPREF9604_RS08970 | -
RCTRNLOR: (R)-(+)-Citronellal:NAD+ Oxidoreductase | Water + Nicotinamide adenine dinucleotide + (R)-(+)-Citronellal <-> Citronellate + 2 proton + Nicotinamide adenine dinucleotide - reduced | cytosol | - | HMPREF9604_RS08970 or WP_011183651.1 | -
SCTRNLOR: (S)-(-)-Citronellal:NAD+ Oxidoreductase | Water + Nicotinamide adenine dinucleotide + (S)-3,7-Dimethyloct-6-enal <-> Citronellate + 2 proton + Nicotinamide adenine dinucleotide - reduced | cytosol | - | WP_011183651.1 or HMPREF9604_RS08970 | -
UDPGBGT: UDPglucose:gibberellin 2-O-beta-D-glucosyltransferase | Gibberellin 3 + UDPglucose <-> Gibberellin 2-O-beta-D-glucoside + proton + UDP | cytosol | - | WP_002529960.1 | -
VXNTHNNI: violaxanthin-neoxanthin isomerase (epoxide-opening) | Violaxanthin <-> Neoxanthin | cytosol | - | WP_002517204.1 or HMPREF9604_RS09185 | -
VXTHNNXI: violaxanthin-neoxanthin isomerase (epoxide-opening) | 9-cis-Neoxanthin <-> 9-cis-Violaxanthin | cytosol | - | WP_002517204.1 or HMPREF9604_RS09185 | -